A KEGG organism pathway
Organism: Janthinobacterium sp. 1_2014MBL_MicDiv (Prokaryotes > Bacteria > Betaproteobacteria > Janthinobacterium)
The steps and any description are KEGG's general ones. This genome's genes are matched to them by orthology.

## Interactions and regulation (reference wiring, genes placed by orthology)
YQ44_00595 [nagZ] indirectly inhibits YQ44_18200 [blaI] group (YQ44_18200 [blaI], YQ44_02065 [blaI], YQ44_23495 [blaI], YQ44_15675 [blaI]).
YQ44_18200 [blaI] group represses expression of YQ44_21000 [penP].
YQ44_13935 [adeS] indirectly activates YQ44_13925 [adeA] and YQ44_13920 [adeB].
YQ44_10735 [oxa] inhibits beta-Lactam antibiotics.
beta-Lactam antibiotics inhibits YQ44_10745 [mrcA]/YQ44_24760 [mrcA]/YQ44_09830 [mrcA], YQ44_23460 [mrdA], YQ44_22550 [ftsI] and the complex of YQ44_06030 [acrB]/YQ44_13920 [adeB] + YQ44_06025 [acrA] group (YQ44_06025 [acrA], YQ44_03035 [acrA], YQ44_19095 [acrA], YQ44_13925 [adeA]) + YQ44_12865 [tolC] group (YQ44_12865 [tolC], YQ44_01085 [tolC], YQ44_06035 [oprM], YQ44_03590 [oprM], YQ44_13915 [oprM], YQ44_02130 [oprM]).
beta-Lactam antibiotics indirectly activates YQ44_27115 [ampG]/YQ44_20630 [ampG]/YQ44_23570 [ampG].
beta-Lactam antibiotics activates YQ44_18195 [blaR1] group (YQ44_18195 [blaR1], YQ44_01595 [blaR1], YQ44_02060 [blaR1], YQ44_23500 [blaR1]).
YQ44_18195 [blaR1] group inhibits YQ44_18200 [blaI] group.
YQ44_27115 [ampG]/YQ44_20630 [ampG]/YQ44_23570 [ampG] indirectly activates YQ44_00595 [nagZ].
YQ44_21000 [penP] inhibits beta-Lactam antibiotics.
YQ44_16300 [bla2]/YQ44_24345 [bla2]/YQ44_15660 [bla2] inhibits beta-Lactam antibiotics.
YQ44_13930 [adeR] indirectly activates YQ44_13925 [adeA] and YQ44_13920 [adeB].

## Genes
YQ44_27115: beta-lactamase [K08218]
YQ44_20630: major facilitator transporter [K08218]
YQ44_23570: hypothetical protein [K08218]
YQ44_00595: glycoside hydrolase [K01207; EC 3.2.1.52]
YQ44_18195: hypothetical protein [K02172]
YQ44_01595: hypothetical protein [K02172]
YQ44_02060: hypothetical protein [K02172]
YQ44_23500: peptidase M56 [K02172]
YQ44_18200: penicillinase repressor [K02171]
YQ44_02065: hypothetical protein [K02171]
YQ44_23495: transcriptional regulator [K02171]
YQ44_15675: transcriptional regulator [K02171]
YQ44_21000: beta-lactamase [K17836; EC 3.5.2.6]
YQ44_06025: hemolysin D [K03585]
YQ44_03035: MFP transporter [K03585]
YQ44_19095: secretion protein HlyD [K03585]
YQ44_06030: multidrug transporter [K18138]
YQ44_06035: multidrug transporter [K18139]
YQ44_03590: transporter [K18139]
YQ44_13915: RND transporter [K18139]
YQ44_02130: RND transporter [K18139]
YQ44_13935: histidine kinase [K18143; EC 2.7.13.3]
YQ44_13930: chemotaxis protein CheY [K18144]
YQ44_13925: RND transporter [K18145]
YQ44_13920: acriflavine resistance protein B [K18146]
YQ44_12865: hypothetical protein [K12340]
YQ44_01085: channel protein TolC [K12340]
YQ44_10745: penicillin-binding protein [K05366; EC 2.4.99.28, 3.4.16.4]
YQ44_24760: penicillin-binding protein [K05366; EC 2.4.99.28, 3.4.16.4]
YQ44_09830: penicillin-binding protein [K05366; EC 2.4.99.28, 3.4.16.4]
YQ44_23460: penicillin-binding protein [K05515; EC 3.4.16.4]
YQ44_22550: cell division protein [K03587; EC 3.4.16.4]
YQ44_16300: beta-lactamase [K17837; EC 3.5.2.6]
YQ44_24345: beta-lactamase [K17837; EC 3.5.2.6]
YQ44_15660: beta-lactamase [K17837; EC 3.5.2.6]
YQ44_10735: beta-lactamase [K17838; EC 3.5.2.6]

The pathway described above: beta-Lactam resistance - Janthinobacterium sp. 1_2014MBL_MicDiv
KEGG pathway jaz01501
Class: Human Diseases > Drug resistance: antimicrobial

## Modules complete in this genome
beta-Lactam resistance, Bla system (M00627)
Multidrug resistance, efflux pump AdeABC (M00649)
